AGORA2 Escherichia coli EC1849: Aminosugar metabolism
Organism: Escherichia coli EC1849
18 reactions and 29 genes.

1. N-Acetylneuraminate lyase (ACNML), EC 4.1.3.3
   N-acetylneuraminate -> N-acetyl-D-mannosamine + Pyruvate  (cytosol)
   Genes: (WP_000224714.1 or BD85_RS06495) or (BD85_RS06495 or WP_000224714.1)

2. N-Acetyl-D-Mannosamine Kinase (AMANK), EC 2.7.1.60
   N-acetyl-D-mannosamine + ATP -> N-acetyl-D-mannosamine 6-phosphate(2-) + ADP + H+  (cytosol)
   Genes: WP_000209030.1 or BD85_RS06510

3. N-acetylmannosamine 6-phosphate epimerase (AMANAPEr), EC 5.1.3.9
   N-acetyl-D-mannosamine 6-phosphate(2-) <-> N-acetyl-D-glucosamine 6-phosphate(2-)  (cytosol)
   Genes: WP_001301938.1 or BD85_RS06505

4. Phosphoacetylglucosamine Mutase (ACGAMPM), EC 5.4.2.3
   N-acetyl-D-glucosamine 6-phosphate(2-) <-> N-Acetyl-D-glucosamine 1-phosphate  (cytosol)
   Genes: BD85_RS00485 or WP_000816471.1

5. UDP-N-Acetylglucosamine Diphosphorylase (UAGDP), EC 2.7.7.23
   N-Acetyl-D-glucosamine 1-phosphate + H+ + UTP -> Diphosphate + UDP-N-acetyl-alpha-D-glucosamine(2-)  (cytosol)
   Genes: 1005544.3.4614_5_4.peg

6. UDP-N-acetylglucosamine 2-epimerase (UAG2E), EC 5.1.3.14
   UDP-N-acetyl-alpha-D-glucosamine(2-) <-> UDP-N-acetyl-D-mannosamine  (cytosol)
   Genes: BD85_RS03395

7. UDP-N-acetyl-D-mannosamine oxidoreductase (UACMAMO), EC 1.1.1.336
   H2O + 2 NAD+ + UDP-N-acetyl-D-mannosamine -> 3 H+ + 2 NADH + UDP-N-acetyl-D-mannosaminouronate  (cytosol)
   Genes: BD85_RS03390 or WP_000006621.1

8. UDP-N-acetyl-D-glucosamine 2-epimerase (Hydrolysis) (UAG2EMA), EC 3.2.1.183, 5.1.3.14, 5.1.3.7
   H2O + UDP-N-acetyl-alpha-D-glucosamine(2-) <-> N-acetyl-D-mannosamine + H+ + UDP  (cytosol)
   Genes: BD85_RS03395

9. N-Acetyl-D-mannosamine 6-phosphate hydrolase (AMAPH)
   N-acetyl-D-mannosamine + phosphate <-> N-acetyl-D-mannosamine 6-phosphate(2-) + H2O  (cytosol)
   Genes: WP_001302045.1

10. UDP-N-Acetylglucosamine 4-Epimerase (UAG4E), EC 5.1.3.7
   UDP-N-acetyl-alpha-D-glucosamine(2-) <-> UDP-N-acetyl-D-galactosamine(2-)  (cytosol)
   Genes: BD85_RS21180 or (WP_001265448.1 or BD85_RS21180 or BD85_RS12715)

11. UDP-N-acetylglucosamine acyltransferase (UAGAAT), EC 2.3.1.129
   (R)-3-Hydroxytetradecanoyl-[acyl-carrier protein] + UDP-N-acetyl-alpha-D-glucosamine(2-) <-> acyl carrier protein + UDP-3-O-(3-hydroxytetradecanoyl)-N-acetylglucosamine  (cytosol)
   Genes: BD85_RS24065 or WP_000565963.1

12. UDP-N-acetylglucosamine 1-carboxyvinyltransferase (EC 2.5.1.7) (UAGCVT_r)
   Phosphoenolpyruvate + UDP-N-acetyl-alpha-D-glucosamine(2-) <-> phosphate + UDP-N-acetyl-3-O-(1-carboxyvinyl)-D-glucosamine  (cytosol)
   Genes: WP_000357265.1 or BD85_RS06640

13. N-Acetylglucosamine-6-Phosphate Deacetylase (AGDC), EC 3.5.1.25
   N-acetyl-D-glucosamine 6-phosphate(2-) + H2O -> Acetate + D-Glucosamine 6-phosphate  (cytosol)
   Genes: WP_000271153.1 or BD85_RS21575 or WP_001301829.1

14. Glucosamine-6-Phosphate Deaminase (G6PDA), EC 3.5.99.6
   D-Glucosamine 6-phosphate + H2O -> D-Fructose 6-phosphate + Ammonium  (cytosol)
   Genes: BD85_RS21570 or WP_001237072.1

15. Glutamine-Fructose-6-Phosphate Transaminase (GF6PTA), EC 2.6.1.16
   D-Fructose 6-phosphate + L-glutamine -> D-Glucosamine 6-phosphate + L-glutamate  (cytosol)
   Genes: 1005544.3.4613.peg

16. Hexosaminidase (AHEXASE3), EC 3.2.1.52
   N,N-diacetylchitobiose + H2O <-> 2 N-acetyl-D-glucosamine  (cytosol)
   Genes: WP_000529292.1

17. UDPglucosamine 4-epimerase (G4E)
   UDP-glucosamine <-> UDP-galactosamine  (cytosol)
   Genes: WP_001265448.1 or BD85_RS21180 or BD85_RS12715

18. Hexokinase (D-Glucosamine:ATP) (HEX10), EC 2.7.1.1, 2.7.1.8
   ATP + D-Glucosamine -> ADP + D-Glucosamine 6-phosphate + H+  (cytosol)
   Genes: WP_001208146.1 or BD85_RS11715